A KEGG organism pathway
Organism: Sphingopyxis sp. USTB-05 (Prokaryotes > Bacteria > Alphaproteobacteria > Sphingopyxis)
Projected from a reference pathway through KEGG orthologs, so not all of it need apply to this organism.
Only part of this genome's gene assignments is listed here.

## Interactions and regulation (reference wiring, genes placed by orthology)
  N-Acetyl-D-glucosamine is linked to nagE (relation type not given).
  nagE is linked to N-Acetyl-D-glucosamine 6-phosphate (relation type not given).
  Nitrogen is linked to KEC45_19215 [ptsN] (relation type not given).

## Genes
  nagE (KEC45_12660): N-acetylglucosamine PTS system EIICBA or EIICB component [K02804; EC 2.7.1.193]
  KEC45_19215: PTS sugar transporter subunit IIA [K02806; EC 2.7.1.-]
  ptsP (KEC45_13530): phosphotransferase system, enzyme I, PtsP [K08484; EC 2.7.3.9]
  ptsP (KEC45_12655): multiphosphoryl transfer protein [K23993; EC 2.7.3.9, 2.7.1.202]

Name of this pathway: Phosphotransferase system (PTS) - Sphingopyxis sp. USTB-05
KEGG pathway spus02060
Class: Environmental Information Processing > Membrane transport
